Path2Models BMID000000141073: Porphyrin and chlorophyll metabolism
Organism: Mycobacterium gilvum (strain PYR-GCK)
56 reactions and 63 genes.
The model assigns no subsystems; reactions are grouped by the KEGG pathway of their KEGG reaction, so a group may be only a fragment of its pathway. Arrows are two-way because the pipeline did not curate directions.

1. protoheme IX farnesyltransferase, EC 2.5.1.-
   H2O + heme b + Farnesyl diphosphate ⇌ diphosphate(3-) + ferroheme o  (intracellular)
   Genes: Mflv_3691 or MetaCyc_GHK8_3733_MONOMER

2. R07412
   ferroheme o ⇌ heme a  (intracellular)
   Genes: Mflv_3684

3. L-glutamate:tRNA(Glu) ligase (AMP-forming), EC 6.1.1.17, 6.1.1.24
   ATP + L-glutamate + tRNA(Glu) ⇌ diphosphate(3-) + AMP + L-glutamyl-tRNA(Glu)  (intracellular)
   Genes: Mflv_1233 or Mflv_4229 or MetaCyc_GHK8_1241_MONOMER or MetaCyc_GHK8_4277_MONOMER

4. L-glutamate-semialdehyde: NADP+ oxidoreductase(L-glutamyl-tRNA(Glu)-forming), EC 1.2.1.70
   H(+) + NADPH + L-glutamyl-tRNA(Glu) ⇌ (S)-4-amino-5-oxopentanoic acid zwitterion + NADP(+) + tRNA(Glu)  (intracellular)
   Genes: Mflv_0067 or MetaCyc_GHK8_67_MONOMER

5. (S)-4-Amino-5-oxopentanoate 4,5-aminomutase, EC 5.4.3.8
   5-aminolevulinate ⇌ (S)-4-amino-5-oxopentanoic acid zwitterion  (intracellular)
   Genes: Mflv_0054 or MetaCyc_GHK8_54_MONOMER

6. R05812, EC 1.3.1.54
   H(+) + cobalt-precorrin-6A + NADPH ⇌ NADP(+) + cobalt-dihydro-precorrin 6  (intracellular)
   Genes: Mflv_0359

7. precorrin-6Y:NADP+ oxidoreductase, EC 1.3.1.54
   H(+) + H(+) + precorrin-6A + NADPH ⇌ NADP(+) + precorrin-6B  (intracellular)
   Genes: Mflv_0359

8. magnesium-protoporphyrin-IX 13-monomethyl ester,NADPH:oxygen oxidoreductase (hydroxylating), EC 1.14.13.81
   H2O + NADP(+) + 131-hydroxy-magnesium-protoporphyrin IX 13-monomethyl ester ⇌ H(+) + dioxygen + NADPH + magnesium-protoporphyrin IX 13-monomethyl ester  (intracellular)

9. S-adenosyl-L-methionine:magnesium-protoporphyrin-IX O-methyltransferase, EC 2.1.1.11
   S-adenosyl-L-homocysteine + magnesium-protoporphyrin IX 13-monomethyl ester ⇌ S-adenosyl-L-methionine + Mg-protoporphyrin  (intracellular)

10. coproporphyrinogen-III:S-adenosyl-L-methionine oxidoreductase(decarboxylating), EC 1.3.99.22
   2 CO(2) + 2 5'-deoxyadenosine + protoporphyrinogen(2-) + 2 L-methionine zwitterion ⇌ 2 S-adenosyl-L-methionine + coproporphyrinogen III(4-)  (intracellular)
   Genes: Mflv_2687 or MetaCyc_GHK8_2718_MONOMER

11. S-adenosyl-L-methionine:uroporphyrin-III C-methyltransferase, EC 2.1.1.107
   H(+) + 2 S-adenosyl-L-homocysteine + dihydrosirohydrochlorin ⇌ 2 S-adenosyl-L-methionine + uroporphyrinogen III(8-)  (intracellular)
   Genes: Mflv_0065 or Mflv_4047

12. S-adenosyl-L-methionine:cobalt-factor-II C20-methyltransferase, EC 2.1.1.151
   H(+) + S-adenosyl-L-homocysteine + cobalt-factor III ⇌ S-adenosyl-L-methionine + cobalt-sirohydrochlorin  (intracellular)
   Genes: Mflv_3104

13. R05809, EC 2.1.1.131
   S-adenosyl-L-homocysteine + cobalt-precorrin 4 ⇌ S-adenosyl-L-methionine + cobalt-precorrin 3  (intracellular)
   Genes: Mflv_3104

14. cobalt-precorrin-4 methyltransferase, EC 2.1.1.133
   H(+) + S-adenosyl-L-homocysteine + cobalt-precorrin 5 ⇌ S-adenosyl-L-methionine + cobalt-precorrin 4  (intracellular)
   Genes: Mflv_0352

15. S-adenosyl-L-methionine:precorrin-4 C20-methyltransferase, EC 2.1.1.130
   H(+) + precorrin-3A(7-) + S-adenosyl-L-homocysteine ⇌ S-adenosyl-L-methionine + dihydrosirohydrochlorin  (intracellular)
   Genes: Mflv_3104

16. S-adenosyl-L-methionine:precorrin-3B C17-methyltransferase, EC 2.1.1.131
   2 H(+) + precorrin-4(8-) + S-adenosyl-L-homocysteine ⇌ precorrin-3B(7-) + S-adenosyl-L-methionine  (intracellular)
   Genes: Mflv_3104

17. S-adenosyl-L-methionine:precorrin-4 C11 methyltransferase, EC 2.1.1.133
   H(+) + precorrin-5(8-) + S-adenosyl-L-homocysteine ⇌ precorrin-4(8-) + S-adenosyl-L-methionine  (intracellular)
   Genes: Mflv_0352 or MetaCyc_GHK8_353_MONOMER

18. R05219, EC 2.1.1.152
   2 H(+) + precorrin-6A + S-adenosyl-L-homocysteine + acetate ⇌ precorrin-5(8-) + S-adenosyl-L-methionine + H2O  (intracellular)
   Genes: Mflv_0361

19. S-Adenosyl-L-methionine:1-precorrin-6Y C5,15-methyltransferase (C-12-decarboxylating), EC 2.1.1.132
   2 H(+) + CO(2) + precorrin-8X(7-) + 2 S-adenosyl-L-homocysteine ⇌ 2 S-adenosyl-L-methionine + precorrin-6B  (intracellular)
   Genes: Mflv_3101 or MetaCyc_GHK8_3137_MONOMER

20. precorrin-3A,NADH:oxygen oxidoreductase (20-hydroxylating), EC 1.14.13.83
   H(+) + NADH(2-) + precorrin-3A(7-) + dioxygen ⇌ precorrin-3B(7-) + H2O + NAD(+)  (intracellular)
   Genes: Mflv_3106

21. S-Adenosyl-L-methionine:uroporphyrin-III C-methyltransferase, EC 1.3.1.76, 2.1.1.107
   H(+) + NADH(2-) + sirohydrochlorin ⇌ NAD(+) + dihydrosirohydrochlorin  (intracellular)
   Genes: Mflv_4047

22. Uroporphyrinogen-III carboxy-lyase, EC 4.1.1.37
   4 H(+) + uroporphyrinogen III(8-) ⇌ 4 CO(2) + coproporphyrinogen III(4-)  (intracellular)
   Genes: Mflv_3919 or MetaCyc_GHK8_3965_MONOMER

23. Uroporphyrinogen I carboxy-lyase, EC 4.1.1.37
   4 H(+) + uroporphyrinogen I ⇌ 4 CO(2) + coproporphyrinogen I  (intracellular)
   Genes: Mflv_3919 or MetaCyc_GHK8_3965_MONOMER

24. Coproporphyrinogen:oxygen oxidoreductase(decarboxylating), EC 1.3.3.3
   2 H(+) + dioxygen + coproporphyrinogen III(4-) ⇌ 2 CO(2) + 2 H2O + protoporphyrinogen(2-)  (intracellular)
   Genes: Mflv_2687 or MetaCyc_GHK8_2718_MONOMER

25. protoporphyrinogen-IX:oxygen oxidoreductase, EC 1.3.3.4
   3 hydrogen peroxide + Protoporphyrin ⇌ protoporphyrinogen(2-) + 3 dioxygen  (intracellular)
   Genes: Mflv_3918 or MetaCyc_GHK8_3964_MONOMER

26. Hemoglobin:oxygen oxidoreductase (alpha-methylene-oxydizing, hydroxylating), EC 1.14.99.3
   Fe(3+) + 3 H2O + carbon monoxide(1+) + biliverdin(2-) + FAD + globin ⇌ FADH2 + 3 dioxygen + hemoglobin  (intracellular)
   Genes: Mflv_0990

27. magnesium-protoporphyrin-IX 13-monomethyl ester,NADPH:oxygen oxidoreductase (hydroxylating), EC 1.14.13.81
   2 H2O + NADP(+) + 131-oxo-magnesium-protoporphyrin IX 13-monomethyl ester ⇌ H(+) + dioxygen + NADPH + 131-hydroxy-magnesium-protoporphyrin IX 13-monomethyl ester  (intracellular)

28. magnesium-protoporphyrin-IX 13-monomethyl ester,NADPH:oxygen oxidoreductase (hydroxylating), EC 1.14.13.81
   2 H2O + NADP(+) + divinyl protochlorophyllide a ⇌ H(+) + dioxygen + NADPH + 131-oxo-magnesium-protoporphyrin IX 13-monomethyl ester  (intracellular)

29. protoporphyrinogen IX:menaquinone oxidoreductase, EC 1.3.5.3
   Protoporphyrin + 3 Menaquinol ⇌ protoporphyrinogen(2-) + 3 Menaquinone  (intracellular)
   Genes: Mflv_3918

30. Hydroxymethylbilane hydro-lyase(cyclizing), EC 4.2.1.75
   H2O + uroporphyrinogen III(8-) ⇌ preuroporphyrinogen(8-)  (intracellular)
   Genes: Mflv_0065 or Mflv_0380

31. porphobilinogen:(4-[2-carboxyethyl]-3-[carboxymethyl]pyrrol-2-yl)methyltransferase (hydrolysing), EC 2.5.1.61, 4.2.1.24, 4.3.1.8
   H2O + 4 porphobilinogen(1-) ⇌ 4 NH4(+) + preuroporphyrinogen(8-)  (intracellular)
   Genes: Mflv_0066

32. Magnesium-protoporphyrin IX chelatase, EC 6.6.1.1
   H2O + ATP + Mg(2+) + Protoporphyrin ⇌ 3 H(+) + ADP + phosphate + Mg-protoporphyrin  (intracellular)
   Genes: Mflv_1877 or Mflv_4050 or MetaCyc_GHK8_1895_MONOMER or MetaCyc_GHK8_4185_MONOMER or MetaCyc_GHK8_4096_MONOMER

33. Chlorophyllide-a:NADP+ 7,8-oxidoreductase, EC 1.3.1.33
   H(+) + NADPH + monovinyl protochlorophyllide a ⇌ NADP(+) + chlorophyllide a  (intracellular)

34. ATP-dependent ferredoxin:protochlorophyllide-a 7,8-oxidoreductase, EC 1.3.7.7
   reduced ferredoxin + 2 ATP + chlorophyllide a ⇌ oxidized ferredoxin + 2 ADP + 2 phosphate + monovinyl protochlorophyllide a  (intracellular)

35. chlorophyllide-a:NADP+ oxidoreductase, EC 1.3.1.33, 1.3.1.75
   H(+) + NADPH + divinyl protochlorophyllide a ⇌ NADP(+) + monovinyl protochlorophyllide a  (intracellular)

36. R05222, EC 2.7.7.62
   H(+) + GTP + adenosylcobinamide phosphate(1-) ⇌ diphosphate(3-) + adenosylcobinamide-GDP  (intracellular)
   Genes: Mflv_0355

37. R05223, EC 2.7.8.26
   H(+) + GMP(3-) + adenosylcobalamin ⇌ adenosylcobinamide-GDP + alpha-ribazole  (intracellular)
   Genes: Mflv_2941 or MetaCyc_GHK8_2976_MONOMER

38. R04594, EC 3.1.3.73
   alpha-ribazole + phosphate ⇌ alpha-ribazole 5'-phosphate(2-) + H2O  (intracellular)

39. Nicotinate-nucleotide:dimethylbenzimidazole phospho-D-ribosyltransferase, EC 2.4.2.21
   H(+) + alpha-ribazole 5'-phosphate(2-) + nicotinate ⇌ 5,6-dimethylbenzimidazole + nicotinate beta-D-ribonucleotide  (intracellular)
   Genes: Mflv_2942 or MetaCyc_GHK8_2977_MONOMER

40. protoheme ferro-lyase (protoporphyrin-forming), EC 4.99.1.1
   2 H(+) + heme b ⇌ Fe(2+) + Protoporphyrin  (intracellular)
   Genes: Mflv_3656 or MetaCyc_GHK8_3698_MONOMER

41. S-Adenosyl-L-methionine:uroporphyrin-III C-methyltransferase, EC 4.99.1.4
   H(+) + 2 H(+) + siroheme ⇌ Fe(2+) + sirohydrochlorin  (intracellular)
   Genes: Mflv_4047

42. 5-aminolevulinate hydro-lyase (adding 5-aminolevulinate and cyclizing; porphobilinogen-forming), EC 4.2.1.24
   H(+) + 2 H2O + porphobilinogen(1-) ⇌ 2 5-aminolevulinate  (intracellular)
   Genes: Mflv_0064 or MetaCyc_GHK8_64_MONOMER

43. Precorrin 8X 11,12-methylmutase, EC 5.4.1.2
   H(+) + precorrin-8X(7-) ⇌ hydrogenobyrinate  (intracellular)
   Genes: Mflv_3105 or MetaCyc_GHK8_3141_MONOMER

44. R05224, EC 6.3.5.9
   2 H2O + 2 ATP + 2 L-glutamine zwitterion + hydrogenobyrinate ⇌ 2 H(+) + 2 ADP + 2 L-glutamate + 2 phosphate + hydrogenobyrinate a,c-diamide  (intracellular)
   Genes: Mflv_4048 or MetaCyc_GHK8_5656_MONOMER or MetaCyc_GHK8_5653_MONOMER or MetaCyc_GHK8_5582_MONOMER or MetaCyc_GHK8_5585_MONOMER or MetaCyc_GHK8_838_MONOMER or MetaCyc_GHK8_3535_MONOMER or MetaCyc_GHK8_4094_MONOMER or MetaCyc_GHK8_4729_MONOMER

45. cobyrinate:L-glutamine amido-ligase (ADP-forming), EC 6.3.5.11
   2 H(+) + 2 ADP + 2 L-glutamate + 2 phosphate + cob(II)yrinic acid a,c diamide(4-) ⇌ cob(II)yrinate(6-) + 2 H2O + 2 ATP + 2 L-glutamine zwitterion  (intracellular)
   Genes: Mflv_4048

46. R05814, EC 5.4.1.2
   cob(II)yrinate(6-) ⇌ cobalt-precorrin-8X  (intracellular)
   Genes: Mflv_3105

47. R05225, EC 6.3.5.10
   4 H(+) + 4 ADP + adenosylcobyrate + 4 L-glutamate + 4 phosphate ⇌ adenosylcob(III)yrinate a,c-diamide + 4 H2O + 4 ATP + 4 L-glutamine zwitterion  (intracellular)
   Genes: Mflv_0360 or MetaCyc_GHK8_361_MONOMER

48. ATP:cob(I)yrinic acid-a,c-diamide Cobeta-adenosyltransferase, EC 2.5.1.17
   H(+) + ATP + Cob(I)yrinate a,c diamide ⇌ adenosylcob(III)yrinate a,c-diamide + triphosphate(4-)  (intracellular)
   Genes: Mflv_4049

49. ATP:cobinamide Cobeta-adenosyltransferase, EC 2.5.1.17
   H(+) + cob(I)inamide + ATP ⇌ triphosphate(4-) + adenosylcobinamide  (intracellular)
   Genes: Mflv_4049 or MetaCyc_GHK8_2343_MONOMER or MetaCyc_GHK8_4095_MONOMER

50. R05221, EC 2.7.1.156
   H(+) + ADP + adenosylcobinamide phosphate(1-) ⇌ ATP + adenosylcobinamide  (intracellular)
   Genes: Mflv_0355

51. R06558, EC 2.7.1.156
   H(+) + GTP + adenosylcobinamide ⇌ H(+) + GDP(2-) + adenosylcobinamide phosphate(1-)  (intracellular)
   Genes: Mflv_0355

52. adenosylcobyric acid:(R)-1-aminopropan-2-yl phosphate ligase, EC 6.3.1.10
   H(+) + ADP + adenosylcobinamide phosphate(1-) + phosphate ⇌ (R)-1-ammoniopropan-2-yl phosphate(1-) + ATP + adenosylcobyrate  (intracellular)
   Genes: Mflv_2886

53. adenosylcobyric acid:(R)-1-aminopropan-2-ol ligase (ADP-forming), EC 6.3.1.10
   H(+) + adenosylcobinamide + ADP + phosphate ⇌ (2R)-2-hydroxypropylammonium + ATP + adenosylcobyrate  (intracellular)
   Genes: Mflv_2886

54. adenosylcobinamide amidohydrolase, EC 3.5.1.90
   H2O + adenosylcobinamide ⇌ (2R)-2-hydroxypropylammonium + adenosylcobyrate  (intracellular)
   Genes: Mflv_2886

55. ATP:cob(I)alamin Co-beta-adenosyltransferase, EC 2.5.1.17
   H(+) + ATP + cob(I)alamin ⇌ triphosphate(4-) + adenosylcobalamin  (intracellular)
   Genes: MetaCyc_GHK8_2343_MONOMER or MetaCyc_GHK8_4095_MONOMER

56. hydrogenobyrinic-acid-a,c-diamide:cobalt cobalt-ligase (ADP-forming), EC 6.6.1.2
   H2O + ATP + Co(2+) + hydrogenobyrinate a,c-diamide ⇌ 3 H(+) + ADP + phosphate + cob(II)yrinic acid a,c diamide(4-)  (intracellular)
   Genes: Mflv_3112 or MetaCyc_GHK8_3148_MONOMER

Genes: Mflv_2687, MetaCyc_GHK8_2718_MONOMER, Mflv_3691, MetaCyc_GHK8_3733_MONOMER, Mflv_3656, MetaCyc_GHK8_3698_MONOMER, Mflv_1877, Mflv_4050, MetaCyc_GHK8_1895_MONOMER, MetaCyc_GHK8_4185_MONOMER, MetaCyc_GHK8_4096_MONOMER, Mflv_3918, MetaCyc_GHK8_3964_MONOMER, Mflv_3919, MetaCyc_GHK8_3965_MONOMER, Mflv_0065, Mflv_0380, Mflv_4047, Mflv_0066, Mflv_0064, MetaCyc_GHK8_64_MONOMER, Mflv_0054, MetaCyc_GHK8_54_MONOMER, Mflv_0067, MetaCyc_GHK8_67_MONOMER, Mflv_1233, Mflv_4229, MetaCyc_GHK8_1241_MONOMER, MetaCyc_GHK8_4277_MONOMER, Mflv_3104, Mflv_0352, Mflv_0359, Mflv_3106, MetaCyc_GHK8_353_MONOMER, Mflv_0361, Mflv_3105, MetaCyc_GHK8_3141_MONOMER, Mflv_4048, MetaCyc_GHK8_5656_MONOMER, MetaCyc_GHK8_5653_MONOMER, MetaCyc_GHK8_5582_MONOMER, MetaCyc_GHK8_5585_MONOMER, MetaCyc_GHK8_838_MONOMER, MetaCyc_GHK8_3535_MONOMER, MetaCyc_GHK8_4094_MONOMER, MetaCyc_GHK8_4729_MONOMER, Mflv_3112, MetaCyc_GHK8_3148_MONOMER, Mflv_4049, Mflv_0360, MetaCyc_GHK8_361_MONOMER, MetaCyc_GHK8_2343_MONOMER, MetaCyc_GHK8_4095_MONOMER, Mflv_0355, Mflv_2941, MetaCyc_GHK8_2976_MONOMER, Mflv_2942, MetaCyc_GHK8_2977_MONOMER, Mflv_3684, Mflv_2886, Mflv_3101, MetaCyc_GHK8_3137_MONOMER, Mflv_0990